Purine metabolism - Arthrobacter sp. PAMC 25486
KEGG pathway arm00230
Organism: Arthrobacter sp. PAMC 25486 (Prokaryotes > Bacteria > Actinomycetota > Arthrobacter)
Projected from a reference pathway through KEGG orthologs, so not all of it need apply to this organism.
Class: Metabolism > Nucleotide metabolism

De novo purine biosynthesis, PRPP + glutamine => IMP (module M00048, complete in this genome):
Step 1: 5-Phospho-alpha-D-ribose 1-diphosphate + L-Glutamine => 5-Phosphoribosylamine. 5-Phosphoribosylamine + Diphosphate + L-Glutamate <=> L-Glutamine + 5-Phospho-alpha-D-ribose 1-diphosphate + H2O (R01072, EC 2.4.2.14). Catalysed by amidophosphoribosyltransferase: ART_3031.
Step 2: 5-Phosphoribosylamine => 5'-Phosphoribosylglycinamide. ATP + 5-Phosphoribosylamine + Glycine <=> ADP + Orthophosphate + 5'-Phosphoribosylglycinamide (R04144, EC 6.3.4.13). Catalysed by phosphoribosylamine---glycine ligase: ART_3036.
Step 3: 5'-Phosphoribosylglycinamide => 5'-Phosphoribosyl-N-formylglycinamide. 10-Formyltetrahydrofolate + 5'-Phosphoribosylglycinamide <=> Tetrahydrofolate + 5'-Phosphoribosyl-N-formylglycinamide (R04325, EC 2.1.2.2). Catalysed by phosphoribosylglycinamide formyltransferase 1: ART_3854.
Step 4: 5'-Phosphoribosyl-N-formylglycinamide => 2-(Formamido)-N1-(5'-phosphoribosyl)acetamidine. ATP + 5'-Phosphoribosyl-N-formylglycinamide + L-Glutamine + H2O <=> ADP + Orthophosphate + 2-(Formamido)-N1-(5'-phosphoribosyl)acetamidine + L-Glutamate (R04463, EC 6.3.5.3). Catalysed by phosphoribosylformylglycinamidine synthase subunit PurS: ART_2422; phosphoribosylformylglycinamidine synthase subunit PurQ / glutaminase: ART_2423; phosphoribosylformylglycinamidine synthase subunit PurL: ART_2424.
Step 5: 2-(Formamido)-N1-(5'-phosphoribosyl)acetamidine => Aminoimidazole ribotide. ATP + 2-(Formamido)-N1-(5'-phosphoribosyl)acetamidine <=> ADP + Orthophosphate + Aminoimidazole ribotide (R04208, EC 6.3.3.1). Catalysed by phosphoribosylformylglycinamidine cyclo-ligase: ART_3030.
Step 6: Aminoimidazole ribotide => 5-Carboxyamino-1-(5-phospho-D-ribosyl)imidazole. ATP + Aminoimidazole ribotide + HCO3- <=> ADP + Orthophosphate + 5-Carboxyamino-1-(5-phospho-D-ribosyl)imidazole (R07404, EC 6.3.4.18). Catalysed by 5-(carboxyamino)imidazole ribonucleotide synthase: ART_3961.
Step 7: 5-Carboxyamino-1-(5-phospho-D-ribosyl)imidazole <=> 1-(5-Phospho-D-ribosyl)-5-amino-4-imidazolecarboxylate (R07405, EC 5.4.99.18). Catalysed by 5-(carboxyamino)imidazole ribonucleotide mutase: ART_3960.
Step 8: 1-(5-Phospho-D-ribosyl)-5-amino-4-imidazolecarboxylate <=> 1-(5'-Phosphoribosyl)-5-amino-4-(N-succinocarboxamide)-imidazole. ATP + 1-(5-Phospho-D-ribosyl)-5-amino-4-imidazolecarboxylate + L-Aspartate <=> ADP + Orthophosphate + 1-(5'-Phosphoribosyl)-5-amino-4-(N-succinocarboxamide)-imidazole (R04591, EC 6.3.2.6). Catalysed by phosphoribosylaminoimidazole-succinocarboxamide synthase: ART_3037.
Step 9: 1-(5'-Phosphoribosyl)-5-amino-4-(N-succinocarboxamide)-imidazole <=> 1-(5'-Phosphoribosyl)-5-amino-4-imidazolecarboxamide. 1-(5'-Phosphoribosyl)-5-amino-4-(N-succinocarboxamide)-imidazole <=> Fumarate + 1-(5'-Phosphoribosyl)-5-amino-4-imidazolecarboxamide (R04559, EC 4.3.2.2). Catalysed by adenylosuccinate lyase: ART_2852.
Step 10: 1-(5'-Phosphoribosyl)-5-amino-4-imidazolecarboxamide => 1-(5'-Phosphoribosyl)-5-formamido-4-imidazolecarboxamide. 10-Formyltetrahydrofolate + 1-(5'-Phosphoribosyl)-5-amino-4-imidazolecarboxamide <=> Tetrahydrofolate + 1-(5'-Phosphoribosyl)-5-formamido-4-imidazolecarboxamide (R04560, EC 2.1.2.3). Catalysed by phosphoribosylaminoimidazolecarboxamide formyltransferase / IMP cyclohydrolase: ART_3862.
Step 11: 1-(5'-Phosphoribosyl)-5-formamido-4-imidazolecarboxamide <=> IMP. IMP + H2O <=> 1-(5'-Phosphoribosyl)-5-formamido-4-imidazolecarboxamide (R01127, EC 3.5.4.10). Catalysed by phosphoribosylaminoimidazolecarboxamide formyltransferase / IMP cyclohydrolase: ART_3862.

Adenine ribonucleotide degradation, AMP => Urate (module M00958, complete in this genome):
Step 1: AMP => IMP. Reaction R00181. No gene is listed for this step.
Step 2: IMP => Inosine. IMP + H2O <=> Inosine + Orthophosphate (R01126, EC 3.1.3.5). Catalysed by 5'-nucleotidase: ART_3296; 5'-nucleotidase: ART_2454.
Step 3: From the substrate of step 1: AMP => Adenosine. AMP + H2O <=> Adenosine + Orthophosphate (R00183, EC 3.1.3.5). Catalysed by 5'-nucleotidase: ART_3296; 5'-nucleotidase: ART_2454.
Step 4: Adenosine => Inosine. Adenosine + H2O <=> Inosine + Ammonia (R01560, EC 3.5.4.4). Catalysed by adenosine deaminase: ART_3912; purine-nucleoside/S-methyl-5'-thioadenosine phosphorylase / adenosine deaminase: ART_0119.
Step 5: Inosine <=> Hypoxanthine. Inosine + Orthophosphate <=> Hypoxanthine + alpha-D-Ribose 1-phosphate (R01863, EC 2.4.2.1). Catalysed by purine-nucleoside phosphorylase: ART_4064; purine-nucleoside/S-methyl-5'-thioadenosine phosphorylase / adenosine deaminase: ART_0119.
Step 6: Hypoxanthine => Xanthine. Hypoxanthine + NAD+ + H2O <=> Xanthine + NADH + H+ (R01768, EC 1.17.1.4). Catalysed by xanthine dehydrogenase YagR molybdenum-binding subunit: ART_3533; xanthine dehydrogenase YagS FAD-binding subunit: ART_3534; xanthine dehydrogenase YagT iron-sulfur-binding subunit: ART_3535.
Step 7: Xanthine => Urate. Xanthine + NAD+ + H2O <=> Urate + NADH + H+ (R02103, EC 1.17.1.4). Catalysed by xanthine dehydrogenase YagR molybdenum-binding subunit: ART_3533; xanthine dehydrogenase YagS FAD-binding subunit: ART_3534; xanthine dehydrogenase YagT iron-sulfur-binding subunit: ART_3535.

Guanine ribonucleotide biosynthesis, IMP => GDP,GTP (module M00050, complete in this genome):
Step 1: IMP => Xanthosine 5'-phosphate. IMP + NAD+ + H2O <=> Xanthosine 5'-phosphate + NADH + H+ (R01130, EC 1.1.1.205). Catalysed by IMP dehydrogenase: ART_2035, ART_2041.
Step 2: Xanthosine 5'-phosphate => GMP. ATP + Xanthosine 5'-phosphate + Ammonia <=> AMP + Diphosphate + GMP (R01230, EC 6.3.5.2). Catalysed by GMP synthase (glutamine-hydrolysing): ART_2031. Alternatively: ATP + Xanthosine 5'-phosphate + L-Glutamine + H2O <=> AMP + Diphosphate + GMP + L-Glutamate (R01231, EC 6.3.5.2). Catalysed by GMP synthase (glutamine-hydrolysing): ART_2031.
Step 3: GMP <=> GDP. ATP + GMP <=> ADP + GDP (R00332, EC 2.7.4.8). Catalysed by guanylate kinase: ART_0949.
Step 4: GDP <=> GTP. ATP + GDP <=> ADP + GTP (R00330, EC 2.7.4.6). Catalysed by nucleoside-diphosphate kinase: ART_1049.

Adenine ribonucleotide biosynthesis, IMP => ADP,ATP (module M00049, complete in this genome):
Step 1: IMP => N6-(1,2-Dicarboxyethyl)-AMP. GTP + IMP + L-Aspartate <=> GDP + Orthophosphate + N6-(1,2-Dicarboxyethyl)-AMP (R01135, EC 6.3.4.4). Catalysed by adenylosuccinate synthase: ART_2435.
Step 2: N6-(1,2-Dicarboxyethyl)-AMP => AMP. N6-(1,2-Dicarboxyethyl)-AMP <=> Fumarate + AMP (R01083, EC 4.3.2.2). Catalysed by adenylosuccinate lyase: ART_2852.
Step 3: AMP <=> ADP. ATP + AMP <=> 2 ADP (R00127, EC 2.7.4.3). Catalysed by adenylate kinase: ART_2103.
Step 4: ADP <=> ATP. ATP + NDP <=> ADP + Nucleoside triphosphate (R00331, EC 2.7.4.6). Catalysed by nucleoside-diphosphate kinase: ART_1049.

Deoxyribonucleotide biosynthesis, ADP/GDP/CDP/UDP => dATP/dGTP/dCTP/dUTP (module M00053, complete in this genome):
Step 1: ADP => dADP. dADP + Thioredoxin disulfide + H2O <=> Thioredoxin + ADP (R02017, EC 1.17.4.1). Catalysed by ribonucleoside-diphosphate reductase alpha chain: ART_1014, ART_3644; ribonucleoside-diphosphate reductase beta chain: ART_1013, ART_3645.
Step 2: dADP <=> dATP. ATP + dADP <=> ADP + dATP (R01137, EC 2.7.4.6). Catalysed by nucleoside-diphosphate kinase: ART_1049.
Step 3: New starting compound: GDP => dGDP. dGDP + Thioredoxin disulfide + H2O <=> GDP + Thioredoxin (R02019, EC 1.17.4.1). Catalysed by ribonucleoside-diphosphate reductase alpha chain: ART_1014, ART_3644; ribonucleoside-diphosphate reductase beta chain: ART_1013, ART_3645.
Step 4: dGDP <=> dGTP. ATP + dGDP <=> ADP + dGTP (R01857, EC 2.7.4.6). Catalysed by nucleoside-diphosphate kinase: ART_1049.
Step 5: New starting compound: CDP => dCDP. dCDP + Thioredoxin disulfide + H2O <=> Thioredoxin + CDP (R02024, EC 1.17.4.1). Catalysed by ribonucleoside-diphosphate reductase alpha chain: ART_1014, ART_3644; ribonucleoside-diphosphate reductase beta chain: ART_1013, ART_3645.
Step 6: dCDP => dCTP. ATP + dCDP <=> ADP + dCTP (R02326, EC 2.7.4.6). Catalysed by nucleoside-diphosphate kinase: ART_1049.
Step 7: New starting compound: UDP => dUDP. dUDP + Thioredoxin disulfide + H2O <=> Thioredoxin + UDP (R02018, EC 1.17.4.1). Catalysed by ribonucleoside-diphosphate reductase alpha chain: ART_1014, ART_3644; ribonucleoside-diphosphate reductase beta chain: ART_1013, ART_3645.
Step 8: dUDP => dUTP. ATP + dUDP <=> ADP + dUTP (R02331, EC 2.7.4.6). Catalysed by nucleoside-diphosphate kinase: ART_1049.

Guanine ribonucleotide degradation, GMP => Urate (module M00959, partly present):
Step 1: GMP => Guanosine. GMP + H2O <=> Guanosine + Orthophosphate (R01227, EC 3.1.3.5). Catalysed by 5'-nucleotidase: ART_3296; 5'-nucleotidase: ART_2454.
Step 2: Guanosine <=> Guanine. Guanosine + Orthophosphate <=> Guanine + alpha-D-Ribose 1-phosphate (R02147, EC 2.4.2.1). Catalysed by purine-nucleoside phosphorylase: ART_4064; purine-nucleoside/S-methyl-5'-thioadenosine phosphorylase / adenosine deaminase: ART_0119.
Step 3: Guanine => Xanthine. Reaction R01676. No gene is listed for this step.
Step 4: Xanthine => Urate. Reaction R02103 (ART_3533, ART_3534, ART_3535), as in step 7 of module M00958.

Further reactions:
* D-Ribose 5-phosphate => 5-Phospho-alpha-D-ribose 1-diphosphate. ATP + D-Ribose 5-phosphate <=> AMP + 5-Phospho-alpha-D-ribose 1-diphosphate (R01049, EC 2.7.6.1). Catalysed by ribose-phosphate pyrophosphokinase: ART_4001.
* 1-(5'-Phosphoribosyl)-5-amino-4-imidazolecarboxamide <=> 5-Amino-4-imidazolecarboxyamide. 1-(5'-Phosphoribosyl)-5-amino-4-imidazolecarboxamide + Diphosphate <=> 5-Amino-4-imidazolecarboxyamide + 5-Phospho-alpha-D-ribose 1-diphosphate (R04378, EC 2.4.2.7). Catalysed by adenine phosphoribosyltransferase: ART_4361.
* Adenine => Hypoxanthine. Adenine + H2O <=> Hypoxanthine + Ammonia (R01244, EC 3.5.4.2). Catalysed by adenine deaminase: ART_2684, ART_2662.
* Hypoxanthine => IMP. IMP + Diphosphate <=> Hypoxanthine + 5-Phospho-alpha-D-ribose 1-diphosphate (R01132, EC 2.4.2.8). Catalysed by hypoxanthine phosphoribosyltransferase: ART_2578.
* Adenine <=> Deoxyadenosine. Deoxyadenosine + Orthophosphate <=> Adenine + 2-Deoxy-D-ribose 1-phosphate (R02557, EC 2.4.2.1). Catalysed by purine-nucleoside phosphorylase: ART_4064.
* dAMP <=> dADP. ATP + dAMP <=> ADP + dADP (R01547, EC 2.7.4.3). Catalysed by adenylate kinase: ART_2103.
* dAMP <=> Deoxyadenosine. dAMP + H2O <=> Deoxyadenosine + Orthophosphate (R02088, EC 3.1.3.5). Catalysed by 5'-nucleotidase: ART_3296; 5'-nucleotidase: ART_2454.
* Deoxyadenosine => Deoxyinosine. Deoxyadenosine + H2O <=> Deoxyinosine + Ammonia (R02556, EC 3.5.4.4). Catalysed by adenosine deaminase: ART_3912.
* Deoxyinosine <=> Hypoxanthine. Deoxyinosine + Orthophosphate <=> Hypoxanthine + 2-Deoxy-D-ribose 1-phosphate (R02748, EC 2.4.2.1). Catalysed by purine-nucleoside phosphorylase: ART_4064.
* AMP <=> Adenine. AMP + Diphosphate <=> Adenine + 5-Phospho-alpha-D-ribose 1-diphosphate (R00190, EC 2.4.2.7). Catalysed by adenine phosphoribosyltransferase: ART_4361.
* Inosine => Hypoxanthine. Inosine + H2O <=> Hypoxanthine + D-Ribose (R01770, EC 3.2.2.2). Catalysed by inosine/uridine nucleosidase: ART_2564.
* Adenosine <=> Adenine. Adenosine + Orthophosphate <=> Adenine + alpha-D-Ribose 1-phosphate (R01561, EC 2.4.2.1). Catalysed by purine-nucleoside phosphorylase: ART_4064; purine-nucleoside/S-methyl-5'-thioadenosine phosphorylase / adenosine deaminase: ART_0119.
* Xanthine => Xanthosine 5'-phosphate. Xanthosine 5'-phosphate + Diphosphate <=> Xanthine + 5-Phospho-alpha-D-ribose 1-diphosphate (R02142, EC 2.4.2.8). Catalysed by hypoxanthine phosphoribosyltransferase: ART_2578.
* Xanthosine 5'-phosphate => Xanthosine. Xanthosine 5'-phosphate + H2O <=> Xanthosine + Orthophosphate (R02719, EC 3.1.3.5). Catalysed by 5'-nucleotidase: ART_3296; 5'-nucleotidase: ART_2454.
* Xanthosine <=> Xanthine. Xanthosine + Orthophosphate <=> Xanthine + alpha-D-Ribose 1-phosphate (R02297, EC 2.4.2.1). Catalysed by purine-nucleoside phosphorylase: ART_4064.
* Urea => HCO3- + Ammonia. Urea + 2 H2O <=> HCO3- + 2 Ammonia (R13420, EC 3.5.1.5). Catalysed by urease subunit alpha: ART_0514; urease subunit beta: ART_0513; urease subunit gamma: ART_0512.
* ADP => P1,P4-Bis(5'-adenosyl)tetraphosphate. ADP + ATP <=> Orthophosphate + P1,P4-Bis(5'-adenosyl)tetraphosphate (R00126, EC 2.7.7.53). Catalysed by ATP adenylyltransferase: ART_0995.
* ATP => 3',5'-Cyclic AMP. ATP <=> 3',5'-Cyclic AMP + Diphosphate (R00089, EC 4.6.1.1). Catalysed by adenylate cyclase: ART_4094.
* GMP => IMP. IMP + Ammonia + NADP+ <=> GMP + NADPH + H+ (R01134, EC 1.7.1.7). Catalysed by GMP reductase: ART_1539.
* Guanine => GMP. GMP + Diphosphate <=> Guanine + 5-Phospho-alpha-D-ribose 1-diphosphate (R01229, EC 2.4.2.8). Catalysed by hypoxanthine phosphoribosyltransferase: ART_2578.
* dGTP => dGMP. dGTP + H2O <=> dGMP + Diphosphate (R01855, EC 3.6.1.-). Catalysed by XTP/dITP diphosphohydrolase: ART_1419.
* dGMP <=> Deoxyguanosine. dGMP + H2O <=> Deoxyguanosine + Orthophosphate (R01968, EC 3.1.3.5). Catalysed by 5'-nucleotidase: ART_3296; 5'-nucleotidase: ART_2454.
* dGMP <=> dGDP. ATP + dGMP <=> ADP + dGDP (R02090, EC 2.7.4.8). Catalysed by guanylate kinase: ART_0949.
* N6-Succino-2-amino-2'-deoxyadenylate => dZMP. N6-Succino-2-amino-2'-deoxyadenylate <=> dZMP + Fumarate (R12851, EC 4.3.2.2). Catalysed by adenylosuccinate lyase: ART_2852.
* dZMP => dZDP. dZMP + ATP <=> dZDP + ADP (R12852, EC 2.7.4.8). Catalysed by guanylate kinase: ART_0949.
* dZDP => dZTP. dZDP + ATP <=> dZTP + ADP (R12853, EC 2.7.4.6). Catalysed by nucleoside-diphosphate kinase: ART_1049.
* Deoxyguanosine <=> Guanine. Deoxyguanosine + Orthophosphate <=> Guanine + 2-Deoxy-D-ribose 1-phosphate (R01969, EC 2.4.2.1). Catalysed by purine-nucleoside phosphorylase: ART_4064.
* dGTP => Deoxyguanosine. dGTP + H2O <=> Deoxyguanosine + Triphosphate (R01856, EC 3.1.5.1). Catalysed by dGTPase: ART_4199.
* GTP => Guanosine 3'-diphosphate 5'-triphosphate. ATP + GTP <=> AMP + Guanosine 3'-diphosphate 5'-triphosphate (R00429, EC 2.7.6.5). Catalysed by GTP diphosphokinase / guanosine-3',5'-bis(diphosphate) 3'-diphosphatase: ART_0981; GTP pyrophosphokinase: ART_2273.
* Guanosine 3'-diphosphate 5'-triphosphate <=> Guanosine 3',5'-bis(diphosphate). Guanosine 3'-diphosphate 5'-triphosphate + H2O <=> Guanosine 3',5'-bis(diphosphate) + Orthophosphate (R03409, EC 3.6.1.11, 3.6.1.40). Catalysed by exopolyphosphatase / guanosine-5'-triphosphate,3'-diphosphate pyrophosphatase: ART_3075, ART_3919.
* Guanosine 3',5'-bis(diphosphate) <=> GDP. Guanosine 3',5'-bis(diphosphate) + H2O <=> GDP + Diphosphate (R00336, EC 3.1.7.2). Catalysed by GTP diphosphokinase / guanosine-3',5'-bis(diphosphate) 3'-diphosphatase: ART_0981.
* GTP => 3',5'-Cyclic GMP. GTP <=> 3',5'-Cyclic GMP + Diphosphate (R00434, EC 4.6.1.1). Catalysed by adenylate cyclase: ART_4094.
* IDP <=> ITP. ATP + IDP <=> ADP + ITP (R00722, EC 2.7.4.6). Catalysed by nucleoside-diphosphate kinase: ART_1049.
* ITP => IMP. ITP + H2O <=> IMP + Diphosphate (R00720, EC 3.6.1.66). Catalysed by XTP/dITP diphosphohydrolase: ART_1419.
* alpha-D-Ribose 1-phosphate <=> D-Ribose 5-phosphate (R01057, EC 5.4.2.2). Catalysed by phosphoglucomutase: ART_2592.
* XTP => Xanthosine 5'-phosphate. XTP + H2O <=> Xanthosine 5'-phosphate + Diphosphate (R02720, EC 3.6.1.66). Catalysed by XTP/dITP diphosphohydrolase: ART_1419.
* dIDP <=> dITP. ATP + dIDP <=> ADP + dITP (R03530, EC 2.7.4.6). Catalysed by nucleoside-diphosphate kinase: ART_1049.
* dITP => 2'-Deoxyinosine 5'-phosphate. dITP + H2O <=> 2'-Deoxyinosine 5'-phosphate + Diphosphate (R03531, EC 3.6.1.66). Catalysed by XTP/dITP diphosphohydrolase: ART_1419.
* Sulfate => Adenylyl sulfate. ATP + Sulfate <=> Diphosphate + Adenylyl sulfate (R00529, EC 2.7.7.4). Catalysed by sulfate adenylyltransferase subunit 1: ART_2278; sulfate adenylyltransferase subunit 2: ART_2279.
* Adenylyl sulfate => P1,P4-Bis(5'-adenosyl)tetraphosphate. Adenylyl sulfate + ATP <=> Sulfate + P1,P4-Bis(5'-adenosyl)tetraphosphate (R01618, EC 2.7.7.53). Catalysed by ATP adenylyltransferase: ART_0995.

Modules complete in this genome:
* De novo purine biosynthesis, PRPP + glutamine => IMP (M00048)
* Adenine ribonucleotide biosynthesis, IMP => ADP,ATP (M00049)
* Guanine ribonucleotide biosynthesis, IMP => GDP,GTP (M00050)
* Deoxyribonucleotide biosynthesis, ADP/GDP/CDP/UDP => dATP/dGTP/dCTP/dUTP (M00053)
* PRPP biosynthesis, ribose-5P => PRPP (M00005)
* Adenine ribonucleotide degradation, AMP => Urate (M00958)
